Mismatch repair - Bifidobacterium animalis RH
KEGG pathway banm03430
Organism: Bifidobacterium animalis RH (Prokaryotes > Bacteria > Actinomycetota > Bifidobacterium)
Projected from a reference pathway through KEGG orthologs, so not all of it need apply to this organism.
Class: Genetic Information Processing > Replication and repair

[Genes]
  EN10_04800: ATP-dependent DNA helicase PcrA [K03657; EC 5.6.2.4]
  EN10_06380: DNA helicase II [K03657; EC 5.6.2.4]
  EN10_06750: ATP-dependent DNA helicase [K03657; EC 5.6.2.4]
  EN10_06665: exodeoxyribonuclease VII large subunit [K03601; EC 3.1.11.6]
  EN10_06670: exonuclease VII small subunit [K03602; EC 3.1.11.6]
  EN10_02720: hypothetical protein [K03111]
  EN10_07570: single-stranded DNA-binding protein [K03111]
  EN10_06225: DNA polymerase III subunit alpha [K02337; EC 2.7.7.7]
  EN10_00010: DNA polymerase III subunit beta [K02338; EC 2.7.7.7]
  EN10_01080: DNA polymerase III subunits gamma and tau [K02343; EC 2.7.7.7]
  EN10_03845: DNA polymerase III subunit delta [K02340; EC 2.7.7.7]
  EN10_01140: DNA polymerase III subunit delta' [K02341; EC 2.7.7.7]
  EN10_03535: DNA ligase [K01972; EC 6.5.1.2]
